One subsystem of Aspergillus_fumigatus_gca_002234985.ASM223498v1-M--57.33766600515279 (zoey-rw/soil_microbe_GEMs), a genome-scale metabolic model of Aspergillus fumigatus: 4 reactions.
The model file names no subsystems; reactions are grouped by the subsystem or pathway that their identifiers have in BiGG, VMH, KEGG or MetaCyc, so a group may be only a fragment of its pathway.

- coenzyme A(4-) + malonate semialdehyde + NAD(1-) ⇌ 2 H+ + malonyl-CoA(5-) + NADH(2-) in the cytosol. 3-oxopropanoate:NADP+ oxidoreductase (CoA-malonylating) (1.2.1.75), no gene assigned.
- malonyl-CoA(5-) + pyruvate → acetyl-CoA(4-) + oxaloacetate(2-) in the cytosol. malonyl-CoA:pyruvate carboxytransferase (2.1.3.1), no gene assigned.
- acetoacetate + acetyl-CoA(4-) ⇌ acetoacetyl-CoA(4-) + acetate in the cytosol. acetoacetyl-CoA:acetate CoA-transferase (2.8.3.8), no gene assigned.
- 2-oxobutanoate + coenzyme A(4-) ⇌ formate + propionyl-CoA(4-) in the cytosol. propanoyl-CoA:formate C-propanoyltransferase (2.3.1.54), no gene assigned.

Subsystem: Propanoate metabolism